AGORA2 Bifidobacterium breve MCC 1128: Bile acid metabolism
Organism: Bifidobacterium breve MCC 1128
7 reactions.

1. Glycochenodeoxycholate hydrolysis by bile salt hydrolase (EC 3.5.1.24)
   glycochenodeoxycholate + H2O => chenodeoxycholate + Glycine + H+  (extracellular space)

2. Glycocholate hydrolysis by bile salt hydrolase (EC 3.5.1.24)
   glycocholate + H2O => Cholate + Glycine + H+  (extracellular space)

3. Glycodeoxycholate hydrolysis by bile salt hydrolase (EC 3.5.1.24)
   Glycodeoxycholic Acid + H2O => deoxycholic acid + Glycine + H+  (extracellular space)

4. Taurochenodeoxycholate hydrolysis by bile salt hydrolase (EC 3.5.1.24, EC 3.5.1.74)
   H2O + taurochenodeoxycholate => chenodeoxycholate + H+ + Taurine  (extracellular space)

5. Taurocholate hydrolysis by bile salt hydrolase (EC 3.5.1.24)
   H2O + taurocholate => Cholate + H+ + Taurine  (extracellular space)

6. Taurodeoxycholate hydrolysis by bile salt hydrolase (EC 3.5.1.24)
   H2O + Taurodeoxycholic acid => deoxycholic acid + Taurine  (extracellular space)

7. Taurolithocholate hydrolysis by bile salt hydrolase (EC 3.5.1.24)
   taurolithocholate + H2O => lithocholate + Taurine  (extracellular space)